filtered-Reactions.tbl (DriesClose/Validation-PaRMMoSaHN): glycogen biosynthesis III (from alpha-maltose 1-phosphate)
Organism: an organism or community that the file does not name
9 reactions and 6 genes.

reaction | equation | compartment | EC | gene rule | PMID
alpha-D-Glucose 1-phosphate 1,6-phosphomutase | Glucose-1-phosphate <-> D-glucose-6-phosphate | cytosol | 5.4.2.2, 2.7.5.1 | KMAKEL_07510 | -
D-Ribose 1,5-phosphomutase | Ribose 1-phosphate <-> ribose-5-phosphate | cytosol | 5.4.2.7, 2.7.5.6 | KMAKEL_07510 or KMAKEL_08225 | -
Maltose alpha-D-glucosylmutase | Maltose <-> TRHL | cytosol | 5.4.99.16 | KMAKEL_03100 or KMAKEL_13490 | -
Maltose alpha-D-glucosylmutase | beta-Maltose <-> TRHL | cytosol | 5.4.99.16 | KMAKEL_03100 or KMAKEL_13490 | -
alpha-D-Hexose 1-phosphate 1,6-phosphomutase | alpha-D-Hexose 1-phosphate <-> alpha-D-Hexose 6-phosphate | cytosol | 5.4.2.2, 2.7.5.1 | KMAKEL_07510 | -
1,4-alpha-glucan branching enzyme (glycogen -> bglycogen) | branching glycogen -> Glycogen | cytosol | 2.4.1.18 | KMAKEL_07295 or KMAKEL_18125 | -
1,4-alpha-glucan branching enzyme | Amylose <-> Glycogen | cytosol | 2.4.1.18 | KMAKEL_07295 or KMAKEL_18125 | -
alpha-D-glucose 1,6-phosphomutase | Glucose-1-phosphate <-> beta-D-Glucose 6-phosphate | cytosol | 5.4.2.2, 2.7.5.1 | KMAKEL_07510 | -
D-Ribose 1,5-phosphomutase | Ribose 1-phosphate <-> alpha-D-Ribose 5-phosphate | cytosol | 5.4.2.7, 2.7.5.6 | KMAKEL_07510 or KMAKEL_08225 | -

Genes: KMAKEL_07510, KMAKEL_08225, KMAKEL_03100, KMAKEL_13490, KMAKEL_07295, KMAKEL_18125